Toluene degradation in Cronobacter sakazakii 680
Subsystem of AGORA2 Cronobacter sakazakii 680, a genome-scale metabolic model of Cronobacter sakazakii 680, version 2.01. It holds 4 reactions and 4 genes.

- (Hydroxymethylphenyl)succinyl-CoA + NAD+ <=> Benzoylsuccinyl-CoA + H+ + NADH in the cytosol. (3S)-3-Hydroxyacyl-CoA:NAD+ oxidoreductase, encoded by WP_071601443.1 or BN126_RS12915.
- 3-Methylbenzaldehyde + H2O + NADP+ <=> 2 H+ + m-toluate + NADPH in the cytosol. 3-Methylbenzaldehyde: NADP+ Oxidoreductase, encoded by epd [WP_007892635.1].
- Benzaldehyde + H2O + NADP+ <=> benzoate + 2 H+ + NADPH in the cytosol. benzaldehyde:NADP+ oxidoreductase, encoded by epd [WP_007892635.1].
- 4-Methylmuconolactone <=> 3-Methylmuconolactone in the cytosol. 4-Carboxymethyl-4-methylbut-2-en-1,4-olide methylmutase, encoded by purE [WP_007891970.1].

Genes: WP_071601443.1, BN126_RS12915, epd, purE